The Consensus Genome-Scale Metabolic Model of Yeast (hongzhonglu/digital_cell_course): Alanine, aspartate and glutamate metabolism
Organism: Saccharomyces cerevisiae S288C
13 reactions and 15 genes.

- 2-oxoglutarate + L-aspartate <=> L-glutamate + oxaloacetate in the peroxisome. aspartate transaminase (EC 2.6.1.1), encoded by AAT2. PMID 9288922.
- 2-oxoglutarate + L-alanine <=> L-glutamate + pyruvate in the mitochondrion. L-alanine transaminase (EC 2.6.1.2), encoded by ALT1.
- H2O + 2-Oxoglutaramate <=> 2-oxoglutarate + ammonium in the cytoplasm. Monoamide of a dicarboxylic acid amidohydrolase (EC 3.5.1.3), encoded by NIT3. added after new annotation (PR #142)
- 2-oxoglutarate + gamma-aminobutyrate => L-glutamate + succinic semialdehyde in the cytoplasm. 4-aminobutyrate transaminase (EC 2.6.1.19), encoded by UGA1. PMID 10590462.
- 2-oxoglutarate + L-aspartate <=> L-glutamate + oxaloacetate in the cytoplasm. aspartate transaminase (EC 2.6.1.1), encoded by AAT2. PMID 1859361.
- H+ + L-glutamate => carbon dioxide + gamma-aminobutyrate in the cytoplasm. glutamate decarboxylase (EC 4.1.1.15), encoded by GAD1. PMID 11031268.
- H2O + L-glutamate + NAD => 2-oxoglutarate + ammonium + H+ + NADH in the cytoplasm. glutamate dehydrogenase (NAD) (EC 1.4.1.2), encoded by GDH2. PMID 14554197.
- 2-oxoglutarate + ammonium + H+ + NADPH => H2O + L-glutamate + NADP(+) in the cytoplasm. glutamate dehydrogenase (NADP) (EC 1.4.1.4), encoded by GDH3 or GDH1.
- ammonium + ATP + L-glutamate => ADP + H+ + L-glutamine + phosphate in the cytoplasm. glutamine synthetase (EC 6.3.1.2), encoded by GLN1. PMID 9611819.
- ATP + H2O + L-aspartate + L-glutamine => AMP + diphosphate + H+ + L-asparagine + L-glutamate in the cytoplasm. asparagine synthase (glutamine-hydrolysing) (EC 6.3.5.4), encoded by ASN2 or ASN1. PMID 9881155.
- H2O + L-asparagine => ammonium + L-aspartate in the cytoplasm. L-asparaginase (EC 3.5.1.1), encoded by ASP1. PMID 8026756.
- D-fructose 6-phosphate + L-glutamine => alpha-D-glucosamine 6-phosphate + L-glutamate in the cytoplasm. glutamine-fructose-6-phosphate transaminase (EC 2.6.1.16), encoded by YMR084W or GFA1. PMID 2656689. alternative MetaNetX ID MNXR124393 (PR #220)
- H2O + NADP(+) + succinic semialdehyde => 2 H+ + NADPH + succinate in the cytoplasm. succinate-semialdehyde dehydrogenase (NADP) (EC 1.2.1.16), encoded by UGA2. PMID 11031268.

Genes: UGA1, ASN2, ASN1, AAT2, GAD1, GDH2, GDH3, GDH1, GLN1, YMR084W, GFA1, ALT1, ASP1, UGA2, NIT3